Arginine and proline metabolism - Francisella philomiragia subsp. philomiragia ATCC 25015 O#319L
KEGG pathway fpt00330
Organism: Francisella philomiragia subsp. philomiragia ATCC 25015 O#319L (Prokaryotes > Bacteria > other Gammaproteobacteria > Francisella)
Projected from a reference pathway through KEGG orthologs, so not all of it need apply to this organism.
Class: Metabolism > Amino acid metabolism

Proline biosynthesis, glutamate => proline (module M00015, complete in this genome)
Step 1: L-Glutamate => L-Glutamyl 5-phosphate. ATP + L-Glutamate <=> ADP + L-Glutamyl 5-phosphate (R00239, EC 2.7.2.11). Catalysed by glutamate 5-kinase: proB (BZ13_1415).
Step 2: L-Glutamyl 5-phosphate => L-Glutamate 5-semialdehyde. L-Glutamate 5-semialdehyde + Orthophosphate + NADP+ <=> L-Glutamyl 5-phosphate + NADPH + H+ (R03313, EC 1.2.1.41). Catalysed by glutamate-5-semialdehyde dehydrogenase: proA (BZ13_1416).
Step 3: L-Glutamate 5-semialdehyde <=> (S)-1-Pyrroline-5-carboxylate. L-Glutamate 5-semialdehyde <=> (S)-1-Pyrroline-5-carboxylate + H2O (R03314). Non-enzymatic.
Step 4: (S)-1-Pyrroline-5-carboxylate <=> L-Proline. L-Proline + NADP+ <=> (S)-1-Pyrroline-5-carboxylate + NADPH + H+ (R01251, EC 1.5.1.2). Catalysed by pyrroline-5-carboxylate reductase: proC (BZ13_797).

Proline degradation, proline => glutamate (module M00970, complete in this genome)
Step 1: L-Proline => (S)-1-Pyrroline-5-carboxylate. L-Proline + Quinone <=> (S)-1-Pyrroline-5-carboxylate + Hydroquinone (R01253, EC 1.5.5.2). Catalysed by RHH-type transcriptional regulator, proline utilization regulon repressor / proline dehydrogenase / delta 1-pyrroline-5-carboxylate dehydrogenase: BZ13_106.
Step 2: (S)-1-Pyrroline-5-carboxylate <=> L-Glutamate 5-semialdehyde. L-Glutamate 5-semialdehyde <=> (S)-1-Pyrroline-5-carboxylate + H2O (R03314). Non-enzymatic.
Step 3: L-Glutamate 5-semialdehyde => L-Glutamate. L-Glutamate 5-semialdehyde + NADP+ + H2O <=> L-Glutamate + NADPH + H+ (R13148, EC 1.2.1.88). Catalysed by RHH-type transcriptional regulator, proline utilization regulon repressor / proline dehydrogenase / delta 1-pyrroline-5-carboxylate dehydrogenase: BZ13_106.

Proline metabolism (module M00972, partly present)
Step 1: L-Ornithine <=> L-Glutamate 5-semialdehyde. L-Ornithine + 2-Oxoglutarate <=> L-Glutamate 5-semialdehyde + L-Glutamate (R00667, EC 2.6.1.13). Catalysed by ornithine--oxo-acid transaminase: rocD (BZ13_1474).
Step 2: L-Glutamate 5-semialdehyde <=> (S)-1-Pyrroline-5-carboxylate. L-Glutamate 5-semialdehyde <=> (S)-1-Pyrroline-5-carboxylate + H2O (R03314). Non-enzymatic.
Step 3: (S)-1-Pyrroline-5-carboxylate <=> L-Proline. L-Proline + NAD+ <=> (S)-1-Pyrroline-5-carboxylate + NADH + H+ (R01248, EC 1.5.1.2). Catalysed by pyrroline-5-carboxylate reductase: proC. Alternatively: Reaction R01251 (proC), as in step 4 of module M00015.
Step 4: L-Proline => (S)-1-Pyrroline-5-carboxylate. Reaction R01253 (BZ13_106), as in step 1 of module M00970.

Further reactions
  L-Arginine => L-Ornithine. L-Arginine + H2O <=> L-Ornithine + Urea (R00551, EC 3.5.3.1). Catalysed by arginase: BZ13_773.
  L-Glutamate 5-semialdehyde => L-Glutamate. L-Glutamate 5-semialdehyde + NAD+ + H2O <=> L-Glutamate + NADH + H+ (R00245, EC 1.2.1.88). Catalysed by RHH-type transcriptional regulator, proline utilization regulon repressor / proline dehydrogenase / delta 1-pyrroline-5-carboxylate dehydrogenase: BZ13_106.
  (S)-1-Pyrroline-5-carboxylate => L-Glutamate. (S)-1-Pyrroline-5-carboxylate + NAD+ + 2 H2O <=> L-Glutamate + NADH + H+ (R00707, EC 1.2.1.88). Catalysed by RHH-type transcriptional regulator, proline utilization regulon repressor / proline dehydrogenase / delta 1-pyrroline-5-carboxylate dehydrogenase: BZ13_106.
  L-1-Pyrroline-3-hydroxy-5-carboxylate => Hydroxyproline. Hydroxyproline + NAD+ <=> L-1-Pyrroline-3-hydroxy-5-carboxylate + NADH + H+ (R03291, EC 1.5.1.2). Catalysed by pyrroline-5-carboxylate reductase: proC.
  L-1-Pyrroline-3-hydroxy-5-carboxylate => Hydroxyproline. Hydroxyproline + NADP+ <=> L-1-Pyrroline-3-hydroxy-5-carboxylate + NADPH + H+ (R03293, EC 1.5.1.2). Catalysed by pyrroline-5-carboxylate reductase: proC.
  L-4-Hydroxyglutamate semialdehyde => L-erythro-4-Hydroxyglutamate. L-erythro-4-Hydroxyglutamate + NADH + H+ <=> L-4-Hydroxyglutamate semialdehyde + NAD+ + H2O (R05051, EC 1.2.1.88). Catalysed by RHH-type transcriptional regulator, proline utilization regulon repressor / proline dehydrogenase / delta 1-pyrroline-5-carboxylate dehydrogenase: BZ13_106.
  L-erythro-4-Hydroxyglutamate => (4R)-4-Hydroxy-2-oxoglutarate. L-erythro-4-Hydroxyglutamate + 2-Oxoglutarate <=> (4R)-4-Hydroxy-2-oxoglutarate + L-Glutamate (R05052, EC 2.6.1.1). Catalysed by aspartate aminotransferase: BZ13_1155, BZ13_1628, BZ13_91.
  L-1-Pyrroline-3-hydroxy-5-carboxylate => L-erythro-4-Hydroxyglutamate. L-1-Pyrroline-3-hydroxy-5-carboxylate + NAD+ + 2 H2O <=> L-erythro-4-Hydroxyglutamate + NADH + H+ (R04444, EC 1.2.1.88). Catalysed by RHH-type transcriptional regulator, proline utilization regulon repressor / proline dehydrogenase / delta 1-pyrroline-5-carboxylate dehydrogenase: BZ13_106.
  L-1-Pyrroline-3-hydroxy-5-carboxylate => L-erythro-4-Hydroxyglutamate. L-1-Pyrroline-3-hydroxy-5-carboxylate + NADP+ + 2 H2O <=> L-erythro-4-Hydroxyglutamate + NADPH + H+ (R04445, EC 1.2.1.88). Catalysed by RHH-type transcriptional regulator, proline utilization regulon repressor / proline dehydrogenase / delta 1-pyrroline-5-carboxylate dehydrogenase: BZ13_106.
  L-Ornithine <=> L-Proline. L-Ornithine <=> L-Proline + Ammonia (R00671, EC 4.3.1.12). Catalysed by ornithine cyclodeaminase: BZ13_774.
  Peptide => L-Proline. Peptide + H2O <=> L-Proline + Peptide (R00135, EC 3.4.11.5). Catalysed by proline iminopeptidase: pip (BZ13_1161).

Modules complete in this genome
  Proline biosynthesis, glutamate => proline (M00015)
  Proline degradation, proline => glutamate (M00970)
